Path2Models BMID000000141300: Purine metabolism
Organism: Cronobacter sakazakii (strain ATCC BAA-894)
103 reactions and 129 genes.
The model assigns no subsystems; reactions are grouped by the KEGG pathway of their KEGG reaction, so a group may be only a fragment of its pathway. Arrows are two-way because the pipeline did not curate directions.

reaction | equation | compartment | EC | gene rule | PMID
MNXR4545_i: ATP:pyruvate 2-O-phosphotransferase | pyruvate + ATP <-> H(+) + ADP + phosphoenolpyruvate | intracellular | 2.7.1.40 | ESA_01387 or ESA_02086 or ESA_00739 or ESA_02102 or MetaCyc_GJ80_1382_MONOMER or MetaCyc_GJ80_2081_MONOMER | -
MNXR59149_i: GTP:pyruvate 2-O-phosphotransferase | H(+) + pyruvate + GTP <-> H(+) + GDP(2-) + phosphoenolpyruvate | intracellular | 2.7.1.40 | ESA_01387 or ESA_02086 or ESA_00739 | -
MNXR55888_i: 2'-Deoxyguanosine 5'-diphosphate:oxidized-thioredoxin 2'-oxidoreductase | thioredoxin + GDP(2-) <-> thioredoxin disulfide + H2O + dGDP | intracellular | 1.17.4.1 | ESA_00590 or ESA_00591 or ESA_00966 or ESA_00967 or MetaCyc_GJ80_585_MONOMER or MetaCyc_GJ80_586_MONOMER or MetaCyc_GJ80_960_MONOMER or MetaCyc_GJ80_961_MONOMER | -
MNXR55214_i: ATP:dGMP phosphotransferase | dGDP + ADP <-> ATP + dGMP(2-) | intracellular | 2.7.4.12, 2.7.4.8 | ESA_04078 | -
MNXR3881_i: 2'-Deoxyguanosine 5'-monophosphate phosphohydrolase | H2O + dGMP(2-) <-> 2'-deoxyguanosine + phosphate | intracellular | 3.1.3.2, 3.1.3.31, 3.1.3.5, 3.1.3.6, 3.6.1.11 | ESA_00547 or ESA_00928 or ESA_02784 or ESA_03378 | -
MNXR4525_i: Deoxyguanosine:orthophosphate ribosyltransferase | guanine + 2-deoxy-alpha-D-ribose 1-phosphate(2-) <-> 2'-deoxyguanosine + phosphate | intracellular | 2.4.2.1, 2.4.2.4 | ESA_03367 | -
MNXR3905_i: dGTP triphosphohydrolase | H2O + dGTP(3-) <-> H(+) + triphosphate(4-) + 2'-deoxyguanosine | intracellular | 3.1.5.1 | ESA_03180 or MetaCyc_GJ80_3170_MONOMER | -
MNXR1527_i: ATP:deoxyguanosine 5'-phosphotransferase | H(+) + dGMP(2-) + ADP <-> ATP + 2'-deoxyguanosine | intracellular | 2.7.1.113, 2.7.1.74 | ESA_00547 or ESA_00928 or ESA_02784 or ESA_03378 | -
MNXR3894_i: 2'-Deoxyguanosine 5'-triphosphate diphosphohydrolase | H2O + dGTP(3-) <-> H(+) + diphosphate(3-) + dGMP(2-) | intracellular | 3.5.4.25, 3.6.1.-, 3.6.1.19, 3.6.1.23, 3.6.1.55, 3.6.1.56 | ESA_00386 | -
MNXR55597_i: 5-phosphoribosylamine:diphosphate phospho-alpha-D-ribosyltransferase (glutamate-amidating) | H2O + L-glutamine zwitterion + 5-phosphoribosyl diphosphate <-> diphosphate(3-) + 5-phosphonato-D-ribosylaminium(1-) + L-glutamate | intracellular | 2.4.2.14 | ESA_00904 or MetaCyc_GJ80_898_MONOMER | -
MNXR32727_i: Xanthosine-5'-phosphate:L-glutamine amido-ligase (AMP-forming) | H2O + 5'-xanthylate(2-) + ATP + L-glutamine zwitterion <-> 2 H(+) + diphosphate(3-) + GMP(3-) + AMP + L-glutamate | intracellular | 6.3.4.1, 6.3.5.2 | ESA_00755 or MetaCyc_GJ80_749_MONOMER or MetaCyc_GJ80_1556_MONOMER | -
MNXR55855_i: 5'-Phosphoribosylformylglycinamide:L-glutamine amido-ligase (ADP-forming) | H2O + ATP + L-glutamine zwitterion + N(2)-formyl-N(1)-(5-phospho-D-ribosyl)glycinamide(2-) <-> H(+) + 2-(Formamido)-N1-(5-prime-phosphoribosyl)acetamidine + ADP + L-glutamate + phosphate | intracellular | 6.3.5.3 | ESA_00704 or MetaCyc_GJ80_698_MONOMER | -
MNXR55853_i: 2-(Formamido)-N1-(5-phosphoribosyl)acetamidine cyclo-ligase (ADP-forming) | H(+) + ATP + 2-(Formamido)-N1-(5-prime-phosphoribosyl)acetamidine <-> H(+) + 5-amino-1-(5-phosphonato-D-ribosyl)imidazol-3-ium + ADP + phosphate | intracellular | 6.3.3.1 | ESA_00762 or MetaCyc_GJ80_756_MONOMER | -
MNXR590_i: 5-amino-1-(5-phospho-D-ribosyl)imidazole:carbon-dioxide ligase (ADP-forming) | 2 H(+) + 5-carboxylatoamino-1-(5-O-phosphonato-D-ribosyl)imidazole(3-) + ADP + phosphate <-> ATP + 5-amino-1-(5-phosphonato-D-ribosyl)imidazol-3-ium + bicarbonate | intracellular | 6.3.4.18 | ESA_02765 or MetaCyc_GJ80_2755_MONOMER | -
MNXR592_i: 1-(5-phospho-D-ribosyl)-5-amino-4-imidazolecarboxylate carboxy-lyase | 2 H(+) + 5-amino-1-(5-phosphonato-D-ribosyl)imidazole-4-carboxylate <-> CO(2) + 5-amino-1-(5-phosphonato-D-ribosyl)imidazol-3-ium | intracellular | 4.1.1.21 | MetaCyc_GJ80_2755_MONOMER | -
MNXR1064_i: ATP:carbamate phosphotransferase | 2 H(+) + carbamoyl phosphate(2-) + ADP <-> CO(2) + NH4(+) + ATP | intracellular | 2.7.2.2 | ESA_03476 or MetaCyc_GJ80_3466_MONOMER | -
MNXR1403_i: Deoxyadenosine aminohydrolase | H(+) + H2O + 2'-deoxyadenosine <-> NH4(+) + 2'-deoxyinosine | intracellular | 3.5.4.17, 3.5.4.4 | ESA_01980 | -
MNXR4527_i: Deoxyinosine:orthophosphate ribosyltransferase | hypoxanthine + 2-deoxy-alpha-D-ribose 1-phosphate(2-) <-> phosphate + 2'-deoxyinosine | intracellular | 2.4.2.1, 2.4.2.4 | ESA_03367 | -
MNXR466_i: Adenosine aminohydrolase | H(+) + H2O + adenosine <-> NH4(+) + inosine | intracellular | 3.5.4.4 | ESA_01980 | -
MNXR3111_i: ATP:inosine 5'-phosphotransferase | H(+) + IMP(2-) + ADP <-> ATP + inosine | intracellular | 2.7.1.73 | ESA_02787 | -
MNXR3873_i: Inosine 5'-monophosphate phosphohydrolase | inosine + phosphate <-> IMP(2-) + H2O | intracellular | 3.1.3.1, 3.1.3.31, 3.1.3.5 | ESA_00547 or ESA_00928 or ESA_02784 or ESA_03378 or MetaCyc_GJ80_2774_MONOMER | -
MNXR54990_i: IMP:L-aspartate ligase (GDP-forming) | H(+) + IMP(2-) + L-aspartate(1-) + GTP <-> 2 H(+) + GDP(2-) + N(6)-(1,2-dicarboxylatoethyl)-AMP(4-) + phosphate | intracellular | 6.3.4.4 | ESA_00187 or MetaCyc_GJ80_183_MONOMER | -
MNXR514_i: N6-(1,2-dicarboxyethyl)AMP AMP-lyase (fumarate-forming) | AMP + fumarate(2-) <-> N(6)-(1,2-dicarboxylatoethyl)-AMP(4-) | intracellular | 4.3.2.2 | ESA_02215 or MetaCyc_GJ80_2207_MONOMER | -
MNXR55568_i: ATP:GMP phosphotransferase | H(+) + GMP(3-) + ATP <-> GDP(2-) + ADP | intracellular | 2.7.4.8 | ESA_04078 or MetaCyc_GJ80_4068_MONOMER | -
MNXR55843_i: guanosine-3',5'-bis(diphosphate) 3'-diphosphohydrolase | H(+) + guanosine 3',5'-bis(diphosphate) + H2O <-> diphosphate(3-) + GDP(2-) | intracellular | 3.1.7.2 | ESA_04076 or MetaCyc_GJ80_4066_MONOMER | -
MNXR59154_i: polyribonucleotide:phosphate guanylyltransferase | A 3'-phosphopolynucleotide + phosphate <-> GDP(2-) + A 3'-phosphopolynucleotide | intracellular | 2.7.7.8 | ESA_03557 | -
MNXR59152_i: polyribonucleotide:phosphate adenylyltransferase | A 3'-phosphopolynucleotide + phosphate <-> A 3'-phosphopolynucleotide + ADP | intracellular | 2.7.7.8 | ESA_03557 | -
MNXR59150_i: ATP:polynucleotide adenylyltransferase | ATP + A 3'-phosphopolynucleotide <-> diphosphate(3-) + A 3'-phosphopolynucleotide | intracellular | 2.7.7.19, 2.7.7.48, 2.7.7.6 | ESA_00031 or ESA_03689 or ESA_03690 or ESA_04077 | -
MNXR59156_i: GTP:RNA guanylyltransferase (DNA-directed) | A 3'-phosphopolynucleotide + GTP <-> diphosphate(3-) + A 3'-phosphopolynucleotide | intracellular | 2.7.7.48, 2.7.7.6 | ESA_00031 or ESA_03689 or ESA_03690 or ESA_04077 | -
MNXR485_i: ATP diphosphate-lyase (cyclizing; 3',5'-cyclic-AMP-forming) | ATP <-> diphosphate(3-) + 3',5'-cyclic AMP(1-) | intracellular | 4.6.1.1 | ESA_03752 or MetaCyc_GJ80_3741_MONOMER | -
MNXR4127_i: adenosine 3',5'-phosphate 5'-nucleotidohydrolase | H2O + 3',5'-cyclic AMP(1-) <-> H(+) + AMP | intracellular | 3.1.4.17, 3.1.4.53 | MetaCyc_GJ80_371_MONOMER | -
MNXR14582_i: Deoxyadenosine 5'-triphosphate:DNA deoxynucleotidyltransferase (DNA-directed) | diphosphate(3-) + DNA <-> dATP + DNA | intracellular | 2.7.7.7 | ESA_01398 or ESA_02245 or ESA_02688 or ESA_03124 or ESA_03157 or ESA_03380 or ESA_03446 or ESA_03465 or ESA_03975 or ESA_04040 | -
MNXR4645_i: 2'-Deoxyadenosine 5'-triphosphate:oxydized-thioredoxin 2'-oxidoreductase | thioredoxin + ATP <-> thioredoxin disulfide + H2O + dATP | intracellular | 1.17.4.2 | ESA_00260 | -
MNXR55765_i: ATP:dADP phosphotransferase | ATP + dADP <-> dATP + ADP | intracellular | 2.7.4.6 | ESA_00739 or ESA_01387 or ESA_02086 or MetaCyc_GJ80_734_MONOMER | -
MNXR59224_i: dATP:pyruvate 2-O-phosphotransferase | pyruvate + dATP <-> H(+) + dADP + phosphoenolpyruvate | intracellular | 2.7.1.40 | ESA_01387 or ESA_02086 or ESA_00739 | -
MNXR55886_i: 2'-Deoxyadenosine 5'-diphosphate:oxidized-thioredoxin 2'-oxidoreductase | thioredoxin + ADP <-> thioredoxin disulfide + H2O + dADP | intracellular | 1.17.4.1 | ESA_00590 or ESA_00591 or ESA_00966 or ESA_00967 | -
MNXR55198_i: ATP:dAMP phosphotransferase | dADP + ADP <-> ATP + dAMP | intracellular | 2.7.4.11, 2.7.4.3 | ESA_02792 | -
MNXR3879_i: 2'-Deoxyadenosine 5'-monophosphate phosphohydrolase | H2O + dAMP <-> 2'-deoxyadenosine + phosphate | intracellular | 3.1.3.5 | ESA_00547 or ESA_00928 or ESA_02784 or ESA_03378 | -
MNXR4523_i: Deoxyadenosine:orthophosphate ribosyltransferase | adenine + 2-deoxy-alpha-D-ribose 1-phosphate(2-) <-> 2'-deoxyadenosine + phosphate | intracellular | 2.4.2.1, 2.4.2.4 | ESA_03367 | -
MNXR1405_i: ATP:deoxyadenosine 5'-phosphotransferase | H(+) + dAMP + ADP <-> ATP + 2'-deoxyadenosine | intracellular | 2.7.1.74, 2.7.1.76 | ESA_00547 or ESA_00928 or ESA_02784 or ESA_03378 | -
MNXR4647_i: 2'-Deoxyguanosine 5'-triphosphate:oxydized-thioredoxin 2'-oxidoreductase | thioredoxin + GTP <-> thioredoxin disulfide + H2O + dGTP(3-) | intracellular | 1.17.4.2 | ESA_00260 | -
MNXR55762_i: ATP:dGDP phosphotransferase | H(+) + ATP + dGDP <-> dGTP(3-) + ADP | intracellular | 2.7.4.6 | ESA_00739 or ESA_01387 or ESA_02086 or MetaCyc_GJ80_734_MONOMER | -
MNXR14583_i: Deoxyguanosine 5'-triphosphate:DNA deoxynucleotidyltransferase (DNA-directed) | diphosphate(3-) + DNA <-> dGTP(3-) + DNA | intracellular | 2.7.7.7 | ESA_01398 or ESA_02245 or ESA_02688 or ESA_03124 or ESA_03157 or ESA_03380 or ESA_03446 or ESA_03465 or ESA_03975 or ESA_04040 | -
MNXR59293_i: dGTP:pyruvate 2-O-phosphotransferase | pyruvate + dGTP(3-) <-> H(+) + dGDP + phosphoenolpyruvate | intracellular | 2.7.1.40 | ESA_01387 or ESA_02086 or ESA_00739 | -
MNXR54984_i: AMP:diphosphate phospho-D-ribosyltransferase | adenine + 5-phosphoribosyl diphosphate <-> diphosphate(3-) + AMP | intracellular | 2.4.2.7, 2.4.2.8 | ESA_02801 or MetaCyc_GJ80_2791_MONOMER | -
MNXR2788_i: Xanthosine-5'-phosphate:ammonia ligase (AMP-forming) | 2 H(+) + diphosphate(3-) + GMP(3-) + AMP <-> NH4(+) + 5'-xanthylate(2-) + ATP | intracellular | 6.3.4.1, 6.3.5.2 | ESA_00755 or MetaCyc_GJ80_749_MONOMER | -
MNXR2787_i: inosine-5'-phosphate:NADP+ oxidoreductase (aminating) | 2 H(+) + GMP(3-) + NADPH <-> IMP(2-) + NH4(+) + NADP(+) | intracellular | 1.6.6.8, 1.7.1.7 | ESA_03234 or MetaCyc_GJ80_3224_MONOMER | -
MNXR3100_i: IMP:NAD+ oxidoreductase | H(+) + NADH(2-) + 5'-xanthylate(2-) <-> IMP(2-) + H2O + NAD(+) | intracellular | 1.1.1.205 | ESA_00754 or MetaCyc_GJ80_748_MONOMER | -
MNXR55640_i: IMP:diphosphate phospho-D-ribosyltransferase | hypoxanthine + 5-phosphoribosyl diphosphate <-> diphosphate(3-) + IMP(2-) | intracellular | 2.4.2.8 | ESA_03207 or MetaCyc_GJ80_3105_MONOMER | -
MNXR3904_i: Inosine 5'-triphosphate pyrophosphohydrolase | H2O + ITP(3-) <-> H(+) + diphosphate(3-) + IMP(2-) | intracellular | 3.6.1.-, 3.6.1.19, 3.6.1.8 | ESA_00520 or ESA_00386 | -
MNXR3099_i: IMP 1,2-hydrolase (decyclizing) | IMP(2-) + H2O <-> 5-formamido-1-(5-phospho-D-ribosyl)imidazole-4-carboxamide(2-) | intracellular | 2.1.2.3, 3.5.4.10 | ESA_03670 or MetaCyc_GJ80_3659_MONOMER | -
MNXR588_i: 10-Formyltetrahydrofolate:5'-phosphoribosyl-5-amino-4-imidazolecarboxamide formyltransferase | 10-formyltetrahydrofolate(2-) + 5-amino-1-(5-phospho-D-ribosyl)imidazole-4-carboxamide(2-) <-> 5-formamido-1-(5-phospho-D-ribosyl)imidazole-4-carboxamide(2-) + (6S)-5,6,7,8-tetrahydrofolate | intracellular | 2.1.2.3 | ESA_03670 or ESA_00761 or ESA_01392 or MetaCyc_GJ80_3659_MONOMER | -
MNXR589_i: 5-formaminoimidazole-4-carboxamide-1-beta-D-ribofuranosyl 5'-monophosphate synthetase | ATP + 5-amino-1-(5-phospho-D-ribosyl)imidazole-4-carboxamide(2-) + formate <-> 5-formamido-1-(5-phospho-D-ribosyl)imidazole-4-carboxamide(2-) + ADP + phosphate | intracellular | 6.3.4.- | ESA_03670 | -
MNXR2551_i: 10-Formyltetrahydrofolate:5'-phosphoribosylglycinamide formyltransferase | H(+) + N(2)-formyl-N(1)-(5-phospho-D-ribosyl)glycinamide(2-) + (6S)-5,6,7,8-tetrahydrofolate <-> 10-formyltetrahydrofolate(2-) + N(1)-(5-phospho-D-ribosyl)glycinamide(1-) | intracellular | 2.1.2.2 | ESA_00761 or ESA_01392 or ESA_03670 or MetaCyc_GJ80_755_MONOMER | -
MNXR4421_i: 5-Phospho-D-ribosylamine:glycine ligase (ADP-forming) | H(+) + N(1)-(5-phospho-D-ribosyl)glycinamide(1-) + ADP + phosphate <-> glycine + ATP + 5-phosphonato-D-ribosylaminium(1-) | intracellular | 6.3.4.13 | ESA_03671 or MetaCyc_GJ80_3660_MONOMER | -
MNXR56494_i: 5'-Inosinate phosphoribohydrolase | hypoxanthine + D-ribose 5-phosphate <-> IMP(2-) + H2O | intracellular | 3.2.2.12 | ESA_03207 | -
MNXR56050_i: XMP:pyrophosphate phosphoribosyltransferase | 9H-xanthine + 5-phosphoribosyl diphosphate <-> diphosphate(3-) + 5'-xanthylate(2-) | intracellular | 2.4.2.22, 2.4.2.8 | ESA_03207 or ESA_03115 or MetaCyc_GJ80_3105_MONOMER | -
MNXR55611_i: GMP:diphosphate 5-phospho-alpha-D-ribosyltransferase | guanine + 5-phosphoribosyl diphosphate <-> diphosphate(3-) + GMP(3-) | intracellular | 2.4.2.22, 2.4.2.7, 2.4.2.8 | ESA_03207 or ESA_03115 or ESA_02801 or MetaCyc_GJ80_3105_MONOMER | -
MNXR3882_i: Guanosine 5'-monophosphate phosphohydrolase | guanosine + phosphate <-> GMP(3-) + H2O | intracellular | 3.1.3.1, 3.1.3.2, 3.1.3.25, 3.1.3.31, 3.1.3.5, 3.1.3.6, 3.6.1.11 | ESA_00547 or ESA_00928 or ESA_02784 or ESA_03378 or MetaCyc_GJ80_2774_MONOMER | -
MNXR2817_i: ATP:guanosine 5'-phosphotransferase | H(+) + GMP(3-) + ADP <-> ATP + guanosine | intracellular | 2.7.1.73 | ESA_02787 | -
MNXR4524_i: guanosine:phosphate alpha-D-ribosyltransferase | guanine + alpha-D-ribose 1-phosphate(2-) <-> guanosine + phosphate | intracellular | 2.4.2.1, 2.4.2.15 | ESA_03367 or MetaCyc_GJ80_3357_MONOMER | -
MNXR3897_i: GTP diphosphohydrolase (diphosphate-forming) | H2O + GTP <-> H(+) + diphosphate(3-) + GMP(3-) | intracellular | 3.5.4.25, 3.6.1.19, 3.6.1.55, 3.6.1.8, 3.6.1.9 | ESA_00520 or ESA_00386 | -
MNXR4764_i: ATP:sulfate adenylyltransferase | H(+) + ATP + sulfate <-> diphosphate(3-) + adenosine 5'-phosphosulfate | intracellular | 2.7.7.4 | ESA_00539 or ESA_00540 or MetaCyc_GJ80_534_MONOMER or MetaCyc_GJ80_535_MONOMER | -
MNXR513_i: ATP:adenylylsulfate 3'-phosphotransferase | H(+) + 3'-phosphoadenosine-5'-phosphosulfate + ADP <-> adenosine 5'-phosphosulfate + ATP | intracellular | 2.7.1.25 | ESA_00541 or ESA_00219 or MetaCyc_GJ80_536_MONOMER | -
MNXR3896_i: XTP pyrophosphohydrolase | H(+) + diphosphate(3-) + 5'-xanthylate(2-) <-> XTP(3-) + H2O | intracellular | 3.6.1.-, 3.6.1.19 | ESA_00386 | -
MNXR3901_i: ATP diphosphohydrolase (diphosphate-forming) | H2O + ATP <-> H(+) + diphosphate(3-) + AMP | intracellular | 3.6.1.8, 6.5.1.1, 6.5.1.3 | ESA_00520 | -
MNXR55792_i: 2'-Deoxyinosine-5'-triphosphate pyrophosphohydrolase | dITP + H2O <-> H(+) + diphosphate(3-) + dIMP | intracellular | 3.6.1.-, 3.6.1.19 | ESA_00386 | -
MNXR2843_i: GTP diphosphate-lyase (cyclizing; 3',5'-cyclic-GMP-forming) | diphosphate(3-) + 3',5'-cyclic GMP(1-) <-> GTP | intracellular | 4.6.1.1, 4.6.1.2 | ESA_03752 | -
MNXR54985_i: 1-(5'-Phosphoribosyl)-5-amino-4-imidazolecarboxamide:pyrophosphate phosphoribosyltransferase | 5-phosphoribosyl diphosphate + 5-amino-4-imidazolecarboxyamide <-> diphosphate(3-) + 5-amino-1-(5-phospho-D-ribosyl)imidazole-4-carboxamide(2-) | intracellular | 2.4.2.7 | ESA_02801 | -
MNXR515_i: 1-(5'-Phosphoribosyl)-5-amino-4-(N-succinocarboxamide)-imidazole AMP-lyase | (2S)-2-[5-amino-1-(5-O-phosphonato-beta-D-ribosyl)imidazole-4-carboxamido]succinate <-> 5-amino-1-(5-phospho-D-ribosyl)imidazole-4-carboxamide(2-) + fumarate(2-) | intracellular | 4.3.2.2 | ESA_02215 or MetaCyc_GJ80_2207_MONOMER | -
MNXR3872_i: Xanthosine 5'-phosphate phosphohydrolase | H2O + 5'-xanthylate(2-) <-> xanthosine + phosphate | intracellular | 3.1.3.5 | ESA_00547 or ESA_00928 or ESA_02784 or ESA_03378 or MetaCyc_GJ80_2774_MONOMER | -
MNXR4528_i: Xanthosine:orthophosphate ribosyltransferase | 9H-xanthine + alpha-D-ribose 1-phosphate(2-) <-> xanthosine + phosphate | intracellular | 2.4.2.-, 2.4.2.1 | ESA_03367 | -
MNXR3054_i: hypoxanthine:NAD+ oxidoreductase | H2O + hypoxanthine + NAD(+) <-> H(+) + NADH(2-) + 9H-xanthine | intracellular | 1.1.1.204, 1.17.1.4 | ESA_04143 or ESA_04145 or ESA_04146 | -
MNXR5348_i: xanthine:NAD+ oxidoreductase | H(+) + NADH(2-) + 7,9-dihydro-1H-purine-2,6,8(3H)-trione <-> 9H-xanthine + H2O + NAD(+) | intracellular | 1.1.1.204, 1.17.1.4 | ESA_04143 or ESA_04145 or ESA_04146 | -
MNXR2844_i: Guanine aminohydrolase | H(+) + H2O + guanine <-> NH4(+) + 9H-xanthine | intracellular | 3.5.4.3 | ESA_pESA3p05529 or MetaCyc_GJ80_4499_MONOMER | -
MNXR5351_i: Hypoxanthine:oxygen oxidoreductase | H2O + hypoxanthine + dioxygen <-> 9H-xanthine + hydrogen peroxide | intracellular | 1.17.1.4, 1.17.3.2, 1.2.3.11 | ESA_04143 or ESA_04145 or ESA_04146 | -
MNXR5352_i: Xanthine:oxygen oxidoreductase | hydrogen peroxide + 7,9-dihydro-1H-purine-2,6,8(3H)-trione <-> 9H-xanthine + H2O + dioxygen | intracellular | 1.17.3.2 | ESA_04143 or ESA_04145 or ESA_04146 | -
MNXR6856_i: (S)-Ureidoglycolate:NADP+ oxidoreductase | H(+) + oxalurate + NADPH <-> (-)-ureidoglycolate + NADP(+) | intracellular | 1.1.1.154 | - | -
MNXR55757_i: ATP:GDP phosphotransferase | H(+) + GTP + ADP <-> ATP + GDP(2-) | intracellular | 2.7.4.6, 2.7.4.8 | ESA_00739 or ESA_01387 or ESA_02086 or MetaCyc_GJ80_734_MONOMER | -
MNXR55786_i: GTP phosphohydrolase | H(+) + H2O + GTP <-> H(+) + GDP(2-) + phosphate | intracellular | 3.6.1.15, 3.6.1.3, 3.6.1.5, 3.6.5.-, 3.6.5.1, 3.6.5.2, 3.6.5.3, 3.6.5.4, 3.6.5.5, 3.6.5.6, 3.6.5.n1 | MetaCyc_GJ80_179_MONOMER or MetaCyc_GJ80_3566_MONOMER | -
MNXR4526_i: inosine:phosphate alpha-D-ribosyltransferase | hypoxanthine + alpha-D-ribose 1-phosphate(2-) <-> inosine + phosphate | intracellular | 2.4.2.1, 2.4.2.15, 2.4.2.44 | ESA_03367 | -
MNXR55861_i: ATP:D-ribose-5-phosphate diphosphotransferase | H(+) + AMP + 5-phosphoribosyl diphosphate <-> ATP + D-ribose 5-phosphate | intracellular | 2.7.6.1 | ESA_01494 or ESA_04383 or MetaCyc_GJ80_1489_MONOMER | -
MNXR55844_i: D-Ribose 1,5-phosphomutase | alpha-D-ribose 1-phosphate(2-) <-> D-ribose 5-phosphate | intracellular | 5.4.2.2, 5.4.2.7 | ESA_03368 or ESA_02648 or MetaCyc_GJ80_3358_MONOMER | -
MNXR55044_i: AMP phosphoribohydrolase | adenine + D-ribose 5-phosphate <-> AMP + H2O | intracellular | 3.2.2.4 | ESA_01220 or MetaCyc_GJ80_1215_MONOMER | -
MNXR54983_i: ADP-ribose ribophosphohydrolase | H2O + ADP-D-ribose <-> 2 H(+) + AMP + D-ribose 5-phosphate | intracellular | 3.6.1.-, 3.6.1.13, 3.6.1.21, 3.6.1.53 | ESA_00374 or ESA_04344 or MetaCyc_GJ80_369_MONOMER or MetaCyc_GJ80_4334_MONOMER | -
MNXR4425_i: 1-(5-Phosphoribosyl)-5-amino-4-carboxyimidazole:L-aspartate ligase (ADP-forming) | H(+) + (2S)-2-[5-amino-1-(5-O-phosphonato-beta-D-ribosyl)imidazole-4-carboxamido]succinate + ADP + phosphate <-> ATP + L-aspartate(1-) + 5-amino-1-(5-phosphonato-D-ribosyl)imidazole-4-carboxylate | intracellular | 6.3.2.6 | ESA_00773 or MetaCyc_GJ80_767_MONOMER | -
MNXR591_i: 5-carboxyamino-1-(5-phospho-D-ribosyl)imidazole carboxymutase | 5-amino-1-(5-phosphonato-D-ribosyl)imidazole-4-carboxylate <-> 5-carboxylatoamino-1-(5-O-phosphonato-D-ribosyl)imidazole(3-) | intracellular | 5.4.99.18 | ESA_02764 or MetaCyc_GJ80_2754_MONOMER | -
MNXR883_i: ATP:ADP phosphatransferase | ATP + ADP <-> ATP + ADP | intracellular | 2.4.2.12, 2.7.4.6, 3.6.4.10 | ESA_00739 or ESA_01387 or ESA_02086 | -
MNXR479_i: ATP:AMP phosphotransferase | AMP + ATP <-> 2 ADP | intracellular | 2.7.4.3 | ESA_02792 or MetaCyc_GJ80_2782_MONOMER | -
MNXR55766_i: ATP:IDP phosphotransferase | H(+) + ATP + IDP <-> ITP(3-) + ADP | intracellular | 2.7.4.6 | ESA_00739 | -
MNXR8375_i: 5-hydroxyisourate amidohydrolase | H(+) + 5-hydroxy-2-oxo-4-ureido-2,5-dihydro-1H-imidazole-5-carboxylate <-> 5-hydroxyisouric acid + H2O | intracellular | 3.5.2.17 | ESA_04132 | -
MNXR55609_i: guanosine 3'-diphosphate 5'-triphosphate 5'-phosphohydrolase | 2 H(+) + guanosine 3',5'-bis(diphosphate) + phosphate <-> H(+) + guanosine 3'-diphosphate 5'-triphosphate + H2O | intracellular | 3.6.1.11, 3.6.1.40 | ESA_00759 or ESA_03778 or MetaCyc_GJ80_3767_MONOMER | -
MNXR55610_i: ATP:GTP 3'-diphosphotransferase | H(+) + AMP + guanosine 3'-diphosphate 5'-triphosphate <-> ATP + GTP | intracellular | 2.7.6.5 | ESA_00519 or MetaCyc_GJ80_514_MONOMER or MetaCyc_GJ80_4066_MONOMER | -
MNXR734_i: P1,P4-bis(5'-adenosyl)-tetraphosphate nucleotidebisphosphohydrolase | 2 H(+) + 2 ADP <-> P(1),P(4)-bis(5'-adenosyl) tetraphosphate(4-) + H2O | intracellular | 3.6.1.41 | ESA_03289 or MetaCyc_GJ80_3279_MONOMER | -
MNXR37_i: 2',3'-Cyclic GMP 3'-nucleotidohydrolase | H2O + 2',3'-cyclic GMP <-> H(+) + 3'-GMP | intracellular | 3.1.4.16 | ESA_00218 | -
MNXR36_i: 2',3'-Cyclic AMP 3'-nucleotidohydrolase | H2O + 2',3'-cyclic AMP <-> H(+) + 3'-AMP | intracellular | 3.1.4.16 | ESA_00218 | -
MNXR892_i: ATP phosphohydrolase | H2O + ATP <-> H(+) + ADP + phosphate | intracellular | 3.6.3.6 | ESA_00520 or MetaCyc_GJ80_2377_MONOMER or MetaCyc_GJ80_174_MONOMER or MetaCyc_GJ80_1117_MONOMER or MetaCyc_GJ80_4009_MONOMER | -
MNXR55758_i: ATP:dIDP phosphotransferase | dIDP + ATP <-> dITP + ADP | intracellular | 2.7.4.6 | ESA_00739 | -
MNXR486_i: ATP:adenosine 5'-phosphotransferase | H(+) + AMP + ADP <-> adenosine + ATP | intracellular | 2.7.1.20, 2.7.1.74 | ESA_00547 or ESA_00928 or ESA_02784 or ESA_03378 | -
MNXR3880_i: Adenosine 5'-monophosphate phosphohydrolase | adenosine + phosphate <-> AMP + H2O | intracellular | 3.1.3.1, 3.1.3.2, 3.1.3.31, 3.1.3.5, 3.1.3.6, 3.6.1.11, 3.6.1.5, 3.6.1.9 | ESA_00547 or ESA_00928 or ESA_02784 or ESA_03378 or MetaCyc_GJ80_2774_MONOMER | -
MNXR4522_i: Adenosine:phosphate alpha-D-ribosyltransferase | adenosine + phosphate <-> adenine + alpha-D-ribose 1-phosphate(2-) | intracellular | 2.4.2.1, 2.4.2.28 | ESA_03367 or MetaCyc_GJ80_3357_MONOMER | -
MNXR56080_i: Adenosine ribohydrolase | H2O + adenosine <-> adenine + beta-D-ribose | intracellular | 3.2.2.1, 3.2.2.7, 3.2.2.8 | ESA_03367 | -
MNXR4001_i: Carbamoyl-phosphate:oxamate carbamoyltransferase | oxalurate + phosphate <-> carbamoyl phosphate(2-) + oxamate | intracellular | 2.1.3.5 | - | -